Organism: Homo sapiens
Category: Metabolic

Summary:
A triglyceride (TG, triacylglycerol, TAG, or triacylglyceride) is an ester derived from glycerol and three fatty acids. Triglycerides are the main constituents of body fat in humans and other animals, as well as vegetable fat. They are also present in the blood to enable the bidirectional transference of adipose fat and blood glucose from the liver, and are a major component of human skin oils. (Wikipedia) De novo biosynthesis of triglycerides is also known as the phosphatidic acid pathway, and it is mainly associated with the liver and adipose tissue. All membrane-localized enzymes are coloured dark green in the image. First, dihydroxyacetone phosphate (or glycerone phosphate) from glycolysis is used by the cytosolic enzyme glycerol-3-phosphate dehydrogenase [NAD(+)] to synthesize sn-glycerol 3-phosphate. Second, the mitochondrial outer membrane enzyme glycerol-3-phosphate acyltransferase esterifies an acyl-group to the sn-1 position of sn-glycerol 3-phosphate to form 1-acyl-sn-glycerol 3-phosphate (lysophosphatidic acid or LPA). The next three steps are localized to the endoplasmic reticulum membrane. The enzyme 1-acyl-sn-glycerol-3-phosphate acyltransferase converts LPA into phosphatidic acid (1,2-diacyl-sn-glycerol 3-phosphate) by esterifying an acyl-group to the sn-2 position of the glycerol backbone. Next, magnesium-dependent phosphatidate phosphatase catalyzes the conversion of phosphatidic acid into diacylglycerol. Last, the enzyme diacylglycerol O-acyltransferase synthesizes triacylglycerol from diacylglycerol and a fatty acyl-CoA.

Reactions and transport:
1. NADH + Dihydroxyacetone phosphate + Hydrogen Ion => NAD + Glycerol 3-phosphate; enzyme: Glycerol-3-phosphate dehydrogenase [NAD(+)], cytoplasmic (GPD1)
2. Glycerol 3-phosphate + cis-Vaccenoyl-CoA => Coenzyme A + LPA(18:1(11Z)/0:0); enzyme: Glycerol-3-phosphate acyltransferase 1, mitochondrial (GPAM)
3. Eicosadienoyl-CoA + LPA(18:1(11Z)/0:0) => Coenzyme A + PA(18:1(11Z)/20:2(11Z,14Z)); enzyme: 1-acyl-sn-glycerol-3-phosphate acyltransferase alpha (AGPAT1)
4. Water + PA(18:1(11Z)/20:2(11Z,14Z)) => DG(18:1(11Z)/20:2(11Z,14Z)/0:0) + Phosphate; enzyme: Phosphatidate phosphatase LPIN1 (LPIN1)
5. DG(18:1(11Z)/20:2(11Z,14Z)/0:0) + Eicosatetraenoyl-CoA => TG(18:1(11Z)/20:2(11Z,14Z)/20:4(8Z,11Z,14Z,17Z)) + Coenzyme A; enzyme: Diacylglycerol O-acyltransferase 1 (DGAT1)

Linked pathways:
Glycolysis via Dihydroxyacetone phosphate

Proteins:
Glycerol-3-phosphate acyltransferase 1, mitochondrial (GPAM, Q9HCL2); Glycerol-3-phosphate dehydrogenase [NAD(+)], cytoplasmic (GPD1, P21695); 1-acyl-sn-glycerol-3-phosphate acyltransferase alpha (AGPAT1, Q99943); Diacylglycerol O-acyltransferase 1 (DGAT1, O75907); Phosphatidate phosphatase LPIN1 (LPIN1, Q14693)

Metabolites:
Coenzyme A; DG(18:1(11Z)/20:2(11Z,14Z)/0:0); Dihydroxyacetone phosphate; Eicosadienoyl-CoA; Eicosatetraenoyl-CoA; Glycerol 3-phosphate; Hydrogen Ion; LPA(18:1(11Z)/0:0); NAD; NADH; PA(18:1(11Z)/20:2(11Z,14Z)); Phosphate; TG(18:1(11Z)/20:2(11Z,14Z)/20:4(8Z,11Z,14Z,17Z)); Water; cis-Vaccenoyl-CoA

References:
PMID 18238778, PMID 21873652, PMID 16214399, PMID 8944226, PMID 24549054, PMID 7772607, PMID 14702039, PMID 17974005

Pathway: De Novo Triacylglycerol Biosynthesis TG(18:1(11Z)/20:2(11Z,14Z)/20:4(8Z,11Z,14Z,17Z)) (SMP0033078, PW033980)